Benzoate degradation I (SMP0646359)

Organism: Parabacteroides merdae ATCC 43184
Category: Metabolite Pathway / Metabolic
Propagated by homology from SMP0246328

Description:
Benzoate, an environmental pollutant, is utilized by bacteria such as Aromatoleum aromaticum to yield energy and carbon. While the precise transport mechanisms remain under research, it is proposed that benzoate is transported across the cell membrane passively or actively via transport proteins such as permeases and porins. Benzoate is then converted to benzoyl-CoA by benzoate-CoA ligase. Benzoyl-CoA then undergoes further degradation, catalyzed by enzymes like benzoyl-CoA reductase, leading to the formation of intermediate cyclohexane compounds which are ultimately converted into central metabolites that can enter the citrate cycle for further energy generation